CP076683 (sDiegoMart/coralme): Arginine and proline metabolism
Organism: an organism or community that the file does not name
30 reactions and 31 genes.
The model file names no subsystems; reactions are grouped by the subsystem or pathway that their identifiers have in BiGG, VMH, KEGG or MetaCyc, so a group may be only a fragment of its pathway.

1. Acetylornithine deacetylase, EC 3.5.1.14, 3.5.1.16, 2.3.1.1, 2.3.1.35
   H2O + N2-Acetyl-L-ornithine → Acetate + Ornithine  (cytosol)
   Genes: G_PA14_68770 [KQ248_05515] or G_PA14_57210 [KQ248_10425]

2. Ornithine carbamoyltransferase, EC 2.1.3.3
   Ornithine + Carbamoyl phosphate ⇌ Phosphate + H+ + L-Citrulline  (cytosol)
   Genes: G_PA14_18610 [KQ248_11470] and G_PA14_68340 [KQ248_06480]

3. Argininosuccinate synthase, EC 6.3.4.5
   ATP + L-Aspartate + L-Citrulline → H+ + AMP + Diphosphate + N(omega)-(L-Arginino)succinate  (cytosol)
   Genes: G_PA14_18740 [KQ248_20760]

4. Argininosuccinate lyase, EC 4.3.2.1
   N(omega)-(L-Arginino)succinate ⇌ Fumarate + L-Arginine  (cytosol)
   Genes: G_PA14_69500 [KQ248_01585]

5. Arginine decarboxylase, EC 4.1.1.19
   H+ + L-Arginine → CO2 + Agmatine  (cytosol)
   Genes: G_PA14_63990 [KQ248_00210] or G_PA14_41020 [KQ248_16400]

6. Ornithine Decarboxylase, EC 4.1.1.17
   H+ + Ornithine → CO2 + Putrescine  (cytosol)
   Genes: G_PA14_58630 [KQ248_09515]

7. Putrescine Transaminase, EC 2.6.1.29, 2.6.1.82, 2.6.1.-
   2-Oxoglutarate + Putrescine → L-Glutamate + 4-Aminobutanal  (cytosol)
   Genes: G_PA14_03900 [KQ248_05175]

8. Aminobutyraldehyde dehydrogenase, EC 1.2.1.-, 1.2.1.19, 1.2.1.3, 1.2.1.54
   H2O + NAD+ + 4-Aminobutanal → 2 H+ + NADH + 4-Aminobutanoate  (cytosol)
   Genes: G_PA14_70140 [KQ248_05070]

9. 4-aminobutyrate transaminase, EC 2.6.1.19, 2.6.1.22
   2-Oxoglutarate + 4-Aminobutanoate → L-Glutamate + Succinic semialdehyde  (cytosol)
   Genes: G_PA14_03450 [KQ248_01095]

10. N-acetylglutamate synthase, EC 2.3.1.1, 2.3.1.35
   L-Glutamate + Acetyl-CoA → H+ + CoA + N-Acetyl-L-glutamate  (cytosol)
   Genes: G_PA14_68740 [KQ248_05520] or G_PA14_57210 [KQ248_10425]

11. Acetylglutamate kinase, EC 2.7.2.8
   ATP + N-Acetyl-L-glutamate → ADP + N-Acetyl-L-glutamyl 5-phosphate  (cytosol)
   Genes: G_PA14_70280 [KQ248_01845]

12. N-acetyl-g-glutamyl-phosphate reductase, EC 1.2.1.38
   Phosphate + NADP+ + N-Acetyl-L-glutamate 5-semialdehyde ⇌ H+ + NADPH + N-Acetyl-L-glutamyl 5-phosphate  (cytosol)
   Genes: G_PA14_08480 [KQ248_01005]

13. Acetylornithine transaminase, EC 2.6.1.11, 2.6.1.17
   2-Oxoglutarate + N2-Acetyl-L-ornithine ⇌ L-Glutamate + N-Acetyl-L-glutamate 5-semialdehyde  (cytosol)
   Genes: G_PA14_52720 [KQ248_18310]

14. N-acetylornithine deacetylase, EC 3.5.1.16
   H2O + N-Acetyl-L-glutamate 5-semialdehyde → Acetate + L-Glutamate 5-semialdehyde  (cytosol)
   Genes: G_PA14_68770 [KQ248_05515]

15. L-glutamate 5-semialdehyde dehydratase (spontaneous)
   L-Glutamate 5-semialdehyde → H2O + H+ + 1-Pyrroline-5-carboxylate  (cytosol)
   Genes: G_PA_s0001 [PA_s0001]

16. 1-pyrroline-5-carboxylate dehydrogenase, EC 1.2.1.88, 1.5.1.12, 1.5.5.2
   2 H2O + NAD+ + 1-Pyrroline-5-carboxylate → L-Glutamate + H+ + NADH  (cytosol)
   Genes: G_PA14_54170 [KQ248_20580]

17. Glutamate 5-kinase, EC 2.7.2.11
   ATP + L-Glutamate → ADP + L-Glutamate 5-phosphate  (cytosol)
   Genes: G_PA14_60420 [KQ248_00300]

18. Glutamate-5-semialdehyde dehydrogenase, EC 1.2.1.41
   H+ + NADPH + L-Glutamate 5-phosphate → Phosphate + NADP+ + L-Glutamate 5-semialdehyde  (cytosol)
   Genes: G_PA14_12010 [KQ248_07685]

19. 2-keto-4-methylthiobutyrate transamination, EC 2.6.1.5, 2.6.1.57, 2.6.1.-
   L-Glutamate + 2-keto-4-methylthiobutyrate → 2-Oxoglutarate + L-Methionine  (cytosol)
   Genes: G_PA14_14940 [KQ248_11360]

20. Succinylornithine transaminase, EC 2.6.1.81, 2.6.1.11, 2.6.1.17
   2-Oxoglutarate + N2-Succinyl-L-ornithine → L-Glutamate + N2-Succinyl-L-glutamate 5-semialdehyde  (cytosol)
   Genes: G_PA14_52720 [KQ248_18310]

21. Pyrroline-5-carboxylate reductase, EC 1.5.1.2
   2 H+ + NADPH + 1-Pyrroline-5-carboxylate → NADP+ + L-Proline  (cytosol)
   Genes: G_PA14_05150 [KQ248_06540]

22. Proline dehydrogenase, EC 1.5.-.-, 1.5.99.8, 1.2.1.88, 1.5.5.2
   FAD + L-Proline → H+ + FADH2 + 1-Pyrroline-5-carboxylate  (cytosol)
   Genes: G_PA14_54170 [KQ248_20580]

23. Succinate-semialdehyde dehydrogenase (NADP), EC 1.2.1.16, 1.2.1.79, 1.2.1.20
   H2O + NADP+ + Succinic semialdehyde → 2 H+ + NADPH + Succinate  (cytosol)
   Genes: G_PA14_03430 [KQ248_05020]

24. Spermidine synthase, EC 2.5.1.16
   S-Adenosylmethioninamine + Putrescine → H+ + 5-Methylthioadenosine + Spermidine  (cytosol)
   Genes: G_PA14_42690 [KQ248_16885]

25. 5  methylthioadenosine phosphorylase, EC 2.4.2.28, 2.4.2.44
   Phosphate + 5-Methylthioadenosine → Adenine + 5-Methylthio-5-deoxy-D-ribose 1-phosphate  (cytosol)
   Genes: G_PA14_25210 [KQ248_18220]

26. 5-methylthioribose-1-phosphate isomerase, EC 5.3.1.23
   5-Methylthio-5-deoxy-D-ribose 1-phosphate ⇌ 5-Methylthio-5-deoxy-D-ribulose 1-phosphate  (cytosol)
   Genes: G_PA14_23250 [KQ248_17020]

27. 5-Methylthio-5-deoxy-D-ribulose 1-phosphate dehydratase, EC 4.2.1.109
   5-Methylthio-5-deoxy-D-ribulose 1-phosphate → H2O + 2,3-diketo-5-methylthio-1-phosphopentane  (cytosol)
   Genes: G_PA14_42740 [KQ248_16920]

28. Aminopeptidase (pro-gly), EC 3.4.11.1, 3.4.11.2
   H2O + L-Prolinylglycine → Glycine + L-Proline  (cytosol)
   Genes: G_PA14_14470 [KQ248_11200] or G_PA14_24270 [KQ248_13345]

29. 4 Guanidinobutanoate, EC 1.2.1.54, 1.2.1.-
   H2O + NAD+ + 4-Guanidinobutanal → 2 H+ + NADH + 4 Guanidinobutanoate  (cytosol)
   Genes: G_PA14_70140 [KQ248_05070]

30. Carbamoyl-phosphate synthase (glutamine-hydrolysing), EC 6.3.5.5
   2 ATP + H2O + Bicarbonate + L-Glutamine → 2 ADP + L-Glutamate + Phosphate + 2 H+ + Carbamoyl phosphate  (cytosol)
   Genes: G_PA14_62910 [KQ248_21555] and G_PA14_62930 [KQ248_21560]